Model Exported from COBRA Toolbox (emilpaulitz/PCM): Lightreactions (part 50 of 52)
Organism: an organism or community that the file does not name
1629 reactions and 110 genes.

- 2 H2O, water [chloroplast] + 4 H+, proton [chloroplast] + 4 Photon [chloroplast] + 2 Plastoquinone-9 [chloroplast] + 0.0101535 prot_G00236 [chloroplast] + 0.00851752 prot_G00247 [chloroplast] + 0.0043989 prot_G00294 [chloroplast] + 0.00585607 prot_G00357 [chloroplast] + 0.00411388 prot_G00602 [chloroplast] + 0.00354605 prot_G00645 [chloroplast] + 0.00334461 prot_G00899 [chloroplast] + 0.00721216 prot_G00996 [chloroplast] + 0.0106338 prot_G01424 [chloroplast] + 0.0170967 prot_G01606 [chloroplast] + 0.0266649 prot_G01623 [chloroplast] + 0.0033811 prot_G01673 [chloroplast] + 0.0115563 prot_G01681 [chloroplast] + 0.0144323 prot_P56761 [chloroplast] + 0.00342562 prot_P56779 [chloroplast] + 0.00150243 prot_P56781 [chloroplast] + 0.0025454 prot_P56782 [chloroplast] + 0.00239724 prot_P56790 [chloroplast] + 0.00163125 prot_P60129 [chloroplast] + 0.00139477 prot_P61839 [chloroplast] + 0.00161446 prot_P62095 [chloroplast] + 0.00152104 prot_P62100 [chloroplast] + 0.00138054 prot_P62109 [chloroplast] + 0.00172321 prot_P62113 [chloroplast] -> O2, oxygen [chloroplast] + 4 H+, proton [thylakoidLumen] + 2 Plastoquinol-9 [chloroplast]. photosystem II (EC 1.10.3.9), encoded by ATSah_0_CG10340 and ATSah_0_CG10560 and ATSah_0_CG11090 and ATSah_0_CG11100 and ATSah_0_1G15510 and ATSah_0_1G42560 and ATSah_0_1G60130 and ATSah_0_1G70900 and ATSah_0_2G15380 and ATSah_0_2G30860 and ATSah_0_3G30240 and ATSah_0_4G29200 and ATSah_0_5G64760 and AtCg00070 and AtCg00080 and AtCg00220 and AtCg00270 and AtCg00300 and AtCg00550 and AtCg00560 and AtCg00570 and AtCg00580 and AtCg00690 and AtCg00700.
- 2 H2O, water [chloroplast] + 4 H+, proton [chloroplast] + 4 Photon [chloroplast] + 2 Plastoquinone-9 [chloroplast] + 0.0101535 prot_G00236 [chloroplast] + 0.00851752 prot_G00247 [chloroplast] + 0.0043989 prot_G00294 [chloroplast] + 0.00585607 prot_G00357 [chloroplast] + 0.00411388 prot_G00602 [chloroplast] + 0.00354605 prot_G00645 [chloroplast] + 0.00334461 prot_G00899 [chloroplast] + 0.00721216 prot_G00996 [chloroplast] + 0.0106338 prot_G01424 [chloroplast] + 0.0033811 prot_G01591 [chloroplast] + 0.0170967 prot_G01606 [chloroplast] + 0.0115563 prot_G01681 [chloroplast] + 0.0266649 prot_G01737 [chloroplast] + 0.0144323 prot_P56761 [chloroplast] + 0.00342562 prot_P56779 [chloroplast] + 0.00150243 prot_P56781 [chloroplast] + 0.0025454 prot_P56782 [chloroplast] + 0.00239724 prot_P56790 [chloroplast] + 0.00163125 prot_P60129 [chloroplast] + 0.00139477 prot_P61839 [chloroplast] + 0.00161446 prot_P62095 [chloroplast] + 0.00152104 prot_P62100 [chloroplast] + 0.00138054 prot_P62109 [chloroplast] + 0.00172321 prot_P62113 [chloroplast] -> O2, oxygen [chloroplast] + 4 H+, proton [thylakoidLumen] + 2 Plastoquinol-9 [chloroplast]. photosystem II (EC 1.10.3.9), encoded by ATSah_0_CG10340 and ATSah_0_CG10660 and ATSah_0_CG10990 and ATSah_0_CG11090 and ATSah_0_1G15510 and ATSah_0_1G42560 and ATSah_0_1G60130 and ATSah_0_1G70900 and ATSah_0_2G15380 and ATSah_0_2G30860 and ATSah_0_3G30240 and ATSah_0_4G29200 and ATSah_0_5G64760 and AtCg00070 and AtCg00080 and AtCg00220 and AtCg00270 and AtCg00300 and AtCg00550 and AtCg00560 and AtCg00570 and AtCg00580 and AtCg00690 and AtCg00700.
- 2 H2O, water [chloroplast] + 4 H+, proton [chloroplast] + 4 Photon [chloroplast] + 2 Plastoquinone-9 [chloroplast] + 0.0101535 prot_G00236 [chloroplast] + 0.00851752 prot_G00247 [chloroplast] + 0.0043989 prot_G00294 [chloroplast] + 0.00585607 prot_G00357 [chloroplast] + 0.00411388 prot_G00602 [chloroplast] + 0.00354605 prot_G00645 [chloroplast] + 0.00334461 prot_G00899 [chloroplast] + 0.00721216 prot_G00996 [chloroplast] + 0.0106338 prot_G01424 [chloroplast] + 0.0170967 prot_G01637 [chloroplast] + 0.0033811 prot_G01673 [chloroplast] + 0.0115563 prot_G01681 [chloroplast] + 0.0266649 prot_G01737 [chloroplast] + 0.0144323 prot_P56761 [chloroplast] + 0.00342562 prot_P56779 [chloroplast] + 0.00150243 prot_P56781 [chloroplast] + 0.0025454 prot_P56782 [chloroplast] + 0.00239724 prot_P56790 [chloroplast] + 0.00163125 prot_P60129 [chloroplast] + 0.00139477 prot_P61839 [chloroplast] + 0.00161446 prot_P62095 [chloroplast] + 0.00152104 prot_P62100 [chloroplast] + 0.00138054 prot_P62109 [chloroplast] + 0.00172321 prot_P62113 [chloroplast] -> O2, oxygen [chloroplast] + 4 H+, proton [thylakoidLumen] + 2 Plastoquinol-9 [chloroplast]. photosystem II (EC 1.10.3.9), encoded by ATSah_0_CG10340 and ATSah_0_CG10660 and ATSah_0_CG10980 and ATSah_0_CG11100 and ATSah_0_1G15510 and ATSah_0_1G42560 and ATSah_0_1G60130 and ATSah_0_1G70900 and ATSah_0_2G15380 and ATSah_0_2G30860 and ATSah_0_3G30240 and ATSah_0_4G29200 and ATSah_0_5G64760 and AtCg00070 and AtCg00080 and AtCg00220 and AtCg00270 and AtCg00300 and AtCg00550 and AtCg00560 and AtCg00570 and AtCg00580 and AtCg00690 and AtCg00700.
- 2 H2O, water [chloroplast] + 4 H+, proton [chloroplast] + 4 Photon [chloroplast] + 2 Plastoquinone-9 [chloroplast] + 0.0101535 prot_G00236 [chloroplast] + 0.00851752 prot_G00247 [chloroplast] + 0.0043989 prot_G00294 [chloroplast] + 0.00585607 prot_G00357 [chloroplast] + 0.00411388 prot_G00602 [chloroplast] + 0.00354605 prot_G00645 [chloroplast] + 0.00334461 prot_G00899 [chloroplast] + 0.00721216 prot_G00996 [chloroplast] + 0.0106338 prot_G01424 [chloroplast] + 0.0033811 prot_G01591 [chloroplast] + 0.0170967 prot_G01606 [chloroplast] + 0.0115563 prot_G01681 [chloroplast] + 0.0266649 prot_G01722 [chloroplast] + 0.0144323 prot_P56761 [chloroplast] + 0.00342562 prot_P56779 [chloroplast] + 0.00150243 prot_P56781 [chloroplast] + 0.0025454 prot_P56782 [chloroplast] + 0.00239724 prot_P56790 [chloroplast] + 0.00163125 prot_P60129 [chloroplast] + 0.00139477 prot_P61839 [chloroplast] + 0.00161446 prot_P62095 [chloroplast] + 0.00152104 prot_P62100 [chloroplast] + 0.00138054 prot_P62109 [chloroplast] + 0.00172321 prot_P62113 [chloroplast] -> O2, oxygen [chloroplast] + 4 H+, proton [thylakoidLumen] + 2 Plastoquinol-9 [chloroplast]. photosystem II (EC 1.10.3.9), encoded by ATSah_0_CG10340 and ATSah_0_CG10620 and ATSah_0_CG10990 and ATSah_0_CG11090 and ATSah_0_1G15510 and ATSah_0_1G42560 and ATSah_0_1G60130 and ATSah_0_1G70900 and ATSah_0_2G15380 and ATSah_0_2G30860 and ATSah_0_3G30240 and ATSah_0_4G29200 and ATSah_0_5G64760 and AtCg00070 and AtCg00080 and AtCg00220 and AtCg00270 and AtCg00300 and AtCg00550 and AtCg00560 and AtCg00570 and AtCg00580 and AtCg00690 and AtCg00700.
- 2 H2O, water [chloroplast] + 4 H+, proton [chloroplast] + 4 Photon [chloroplast] + 2 Plastoquinone-9 [chloroplast] + 0.0101535 prot_G00236 [chloroplast] + 0.00851752 prot_G00247 [chloroplast] + 0.0043989 prot_G00294 [chloroplast] + 0.00585607 prot_G00357 [chloroplast] + 0.00411388 prot_G00602 [chloroplast] + 0.00354605 prot_G00645 [chloroplast] + 0.00334461 prot_G00899 [chloroplast] + 0.00721216 prot_G00996 [chloroplast] + 0.0106338 prot_G01424 [chloroplast] + 0.0170967 prot_G01637 [chloroplast] + 0.0033811 prot_G01673 [chloroplast] + 0.0115563 prot_G01681 [chloroplast] + 0.0266649 prot_G01722 [chloroplast] + 0.0144323 prot_P56761 [chloroplast] + 0.00342562 prot_P56779 [chloroplast] + 0.00150243 prot_P56781 [chloroplast] + 0.0025454 prot_P56782 [chloroplast] + 0.00239724 prot_P56790 [chloroplast] + 0.00163125 prot_P60129 [chloroplast] + 0.00139477 prot_P61839 [chloroplast] + 0.00161446 prot_P62095 [chloroplast] + 0.00152104 prot_P62100 [chloroplast] + 0.00138054 prot_P62109 [chloroplast] + 0.00172321 prot_P62113 [chloroplast] -> O2, oxygen [chloroplast] + 4 H+, proton [thylakoidLumen] + 2 Plastoquinol-9 [chloroplast]. photosystem II (EC 1.10.3.9), encoded by ATSah_0_CG10340 and ATSah_0_CG10620 and ATSah_0_CG10980 and ATSah_0_CG11100 and ATSah_0_1G15510 and ATSah_0_1G42560 and ATSah_0_1G60130 and ATSah_0_1G70900 and ATSah_0_2G15380 and ATSah_0_2G30860 and ATSah_0_3G30240 and ATSah_0_4G29200 and ATSah_0_5G64760 and AtCg00070 and AtCg00080 and AtCg00220 and AtCg00270 and AtCg00300 and AtCg00550 and AtCg00560 and AtCg00570 and AtCg00580 and AtCg00690 and AtCg00700.
- 2 H2O, water [chloroplast] + 4 H+, proton [chloroplast] + 4 Photon [chloroplast] + 2 Plastoquinone-9 [chloroplast] + 0.0101535 prot_G00236 [chloroplast] + 0.00851752 prot_G00247 [chloroplast] + 0.0043989 prot_G00294 [chloroplast] + 0.00585607 prot_G00357 [chloroplast] + 0.00411388 prot_G00602 [chloroplast] + 0.00354605 prot_G00645 [chloroplast] + 0.00334461 prot_G00899 [chloroplast] + 0.00721216 prot_G00996 [chloroplast] + 0.0106338 prot_G01424 [chloroplast] + 0.0266649 prot_G01579 [chloroplast] + 0.0170967 prot_G01606 [chloroplast] + 0.0033811 prot_G01673 [chloroplast] + 0.0115563 prot_G01681 [chloroplast] + 0.0144323 prot_P56761 [chloroplast] + 0.00342562 prot_P56779 [chloroplast] + 0.00150243 prot_P56781 [chloroplast] + 0.0025454 prot_P56782 [chloroplast] + 0.00239724 prot_P56790 [chloroplast] + 0.00163125 prot_P60129 [chloroplast] + 0.00139477 prot_P61839 [chloroplast] + 0.00161446 prot_P62095 [chloroplast] + 0.00152104 prot_P62100 [chloroplast] + 0.00138054 prot_P62109 [chloroplast] + 0.00172321 prot_P62113 [chloroplast] -> O2, oxygen [chloroplast] + 4 H+, proton [thylakoidLumen] + 2 Plastoquinol-9 [chloroplast]. photosystem II (EC 1.10.3.9), encoded by ATSah_0_CG10340 and ATSah_0_CG10480 and ATSah_0_CG11090 and ATSah_0_CG11100 and ATSah_0_1G15510 and ATSah_0_1G42560 and ATSah_0_1G60130 and ATSah_0_1G70900 and ATSah_0_2G15380 and ATSah_0_2G30860 and ATSah_0_3G30240 and ATSah_0_4G29200 and ATSah_0_5G64760 and AtCg00070 and AtCg00080 and AtCg00220 and AtCg00270 and AtCg00300 and AtCg00550 and AtCg00560 and AtCg00570 and AtCg00580 and AtCg00690 and AtCg00700.
- 2 H2O, water [chloroplast] + 4 H+, proton [chloroplast] + 4 Photon [chloroplast] + 2 Plastoquinone-9 [chloroplast] + 0.0101535 prot_G00236 [chloroplast] + 0.00851752 prot_G00247 [chloroplast] + 0.0043989 prot_G00294 [chloroplast] + 0.00585607 prot_G00357 [chloroplast] + 0.00411388 prot_G00602 [chloroplast] + 0.00354605 prot_G00645 [chloroplast] + 0.00334461 prot_G00899 [chloroplast] + 0.00721216 prot_G00996 [chloroplast] + 0.0106338 prot_G01424 [chloroplast] + 0.0170967 prot_G01606 [chloroplast] + 0.0118793 prot_G01662 [chloroplast] + 0.0033811 prot_G01673 [chloroplast] + 0.0266649 prot_G01737 [chloroplast] + 0.0144323 prot_P56761 [chloroplast] + 0.00342562 prot_P56779 [chloroplast] + 0.00150243 prot_P56781 [chloroplast] + 0.0025454 prot_P56782 [chloroplast] + 0.00239724 prot_P56790 [chloroplast] + 0.00163125 prot_P60129 [chloroplast] + 0.00139477 prot_P61839 [chloroplast] + 0.00161446 prot_P62095 [chloroplast] + 0.00152104 prot_P62100 [chloroplast] + 0.00138054 prot_P62109 [chloroplast] + 0.00172321 prot_P62113 [chloroplast] -> O2, oxygen [chloroplast] + 4 H+, proton [thylakoidLumen] + 2 Plastoquinol-9 [chloroplast]. photosystem II (EC 1.10.3.9), encoded by ATSah_0_CG10150 and ATSah_0_CG10660 and ATSah_0_CG11090 and ATSah_0_CG11100 and ATSah_0_1G15510 and ATSah_0_1G42560 and ATSah_0_1G60130 and ATSah_0_1G70900 and ATSah_0_2G15380 and ATSah_0_2G30860 and ATSah_0_3G30240 and ATSah_0_4G29200 and ATSah_0_5G64760 and AtCg00070 and AtCg00080 and AtCg00220 and AtCg00270 and AtCg00300 and AtCg00550 and AtCg00560 and AtCg00570 and AtCg00580 and AtCg00690 and AtCg00700.
- 2 H2O, water [chloroplast] + 4 H+, proton [chloroplast] + 4 Photon [chloroplast] + 2 Plastoquinone-9 [chloroplast] + 0.0101535 prot_G00236 [chloroplast] + 0.00851752 prot_G00247 [chloroplast] + 0.0043989 prot_G00294 [chloroplast] + 0.00585607 prot_G00357 [chloroplast] + 0.00411388 prot_G00602 [chloroplast] + 0.00354605 prot_G00645 [chloroplast] + 0.00334461 prot_G00899 [chloroplast] + 0.00721216 prot_G00996 [chloroplast] + 0.0106338 prot_G01424 [chloroplast] + 0.0170967 prot_G01606 [chloroplast] + 0.0115563 prot_G01681 [chloroplast] + 0.0033811 prot_G01701 [chloroplast] + 0.0266649 prot_G01737 [chloroplast] + 0.0144323 prot_P56761 [chloroplast] + 0.00342562 prot_P56779 [chloroplast] + 0.00150243 prot_P56781 [chloroplast] + 0.0025454 prot_P56782 [chloroplast] + 0.00239724 prot_P56790 [chloroplast] + 0.00163125 prot_P60129 [chloroplast] + 0.00139477 prot_P61839 [chloroplast] + 0.00161446 prot_P62095 [chloroplast] + 0.00152104 prot_P62100 [chloroplast] + 0.00138054 prot_P62109 [chloroplast] + 0.00172321 prot_P62113 [chloroplast] -> O2, oxygen [chloroplast] + 4 H+, proton [thylakoidLumen] + 2 Plastoquinol-9 [chloroplast]. photosystem II (EC 1.10.3.9), encoded by ATSah_0_CG10340 and ATSah_0_CG10660 and ATSah_0_CG10890 and ATSah_0_CG11090 and ATSah_0_1G15510 and ATSah_0_1G42560 and ATSah_0_1G60130 and ATSah_0_1G70900 and ATSah_0_2G15380 and ATSah_0_2G30860 and ATSah_0_3G30240 and ATSah_0_4G29200 and ATSah_0_5G64760 and AtCg00070 and AtCg00080 and AtCg00220 and AtCg00270 and AtCg00300 and AtCg00550 and AtCg00560 and AtCg00570 and AtCg00580 and AtCg00690 and AtCg00700.
- Oxidized ferredoxin + Photon + Reduced plastocyanin + 0.00779213 prot_G00015 + 0.00908125 prot_G00019 + 0.0145033 prot_G00082 + 0.00905254 prot_G00140 + 0.0101651 prot_G00275 + 0.0110078 prot_G00433 + 0.0137037 prot_G01061 + 0.00888745 prot_G01092 + 0.01352 prot_G01126 + 0.0110085 prot_G01484 + 0.0496691 prot_G01676 + 0.0500043 prot_G01688 + 0.00296727 prot_P56768 + 0.00359532 prot_P56769 + 0.00648722 prot_P62090 -> Reduced ferredoxin + Oxidized plastocyanin in the chloroplast. photosystem I (EC 1.97.1.12), encoded by ATSah_0_CG10640 and ATSah_0_CG10650 and ATSah_0_1G17180 and ATSah_0_1G37070 and ATSah_0_1G37990 and ATSah_0_1G47530 and ATSah_0_1G50100 and ATSah_0_2G46910 and ATSah_0_4G13720 and ATSah_0_4G20600 and ATSah_0_4G37200 and ATSah_0_5G62160 and AtCg00510 and AtCg00630 and AtCg01060.
- Oxidized ferredoxin + Photon + Reduced plastocyanin + 0.00779213 prot_G00015 + 0.00908125 prot_G00019 + 0.0145033 prot_G00082 + 0.00905254 prot_G00140 + 0.0101651 prot_G00275 + 0.0110078 prot_G00433 + 0.0137037 prot_G01061 + 0.00888745 prot_G01092 + 0.01352 prot_G01126 + 0.0110085 prot_G01484 + 0.0496691 prot_G01653 + 0.0500043 prot_G01687 + 0.00296727 prot_P56768 + 0.00359532 prot_P56769 + 0.00648722 prot_P62090 -> Reduced ferredoxin + Oxidized plastocyanin in the chloroplast. photosystem I (EC 1.97.1.12), encoded by ATSah_0_CG10590 and ATSah_0_CG10680 and ATSah_0_1G17180 and ATSah_0_1G37070 and ATSah_0_1G37990 and ATSah_0_1G47530 and ATSah_0_1G50100 and ATSah_0_2G46910 and ATSah_0_4G13720 and ATSah_0_4G20600 and ATSah_0_4G37200 and ATSah_0_5G62160 and AtCg00510 and AtCg00630 and AtCg01060.
- Oxidized ferredoxin + Photon + Reduced plastocyanin + 0.00779213 prot_G00015 + 0.00908125 prot_G00019 + 0.0145033 prot_G00082 + 0.00905254 prot_G00140 + 0.0101651 prot_G00275 + 0.0110078 prot_G00433 + 0.0137037 prot_G01061 + 0.00888745 prot_G01092 + 0.01352 prot_G01126 + 0.0110085 prot_G01484 + 0.0500043 prot_G01580 + 0.0496691 prot_G01728 + 0.00296727 prot_P56768 + 0.00359532 prot_P56769 + 0.00648722 prot_P62090 -> Reduced ferredoxin + Oxidized plastocyanin in the chloroplast. photosystem I (EC 1.97.1.12), encoded by ATSah_0_CG10580 and ATSah_0_CG10690 and ATSah_0_1G17180 and ATSah_0_1G37070 and ATSah_0_1G37990 and ATSah_0_1G47530 and ATSah_0_1G50100 and ATSah_0_2G46910 and ATSah_0_4G13720 and ATSah_0_4G20600 and ATSah_0_4G37200 and ATSah_0_5G62160 and AtCg00510 and AtCg00630 and AtCg01060.
- Oxidized ferredoxin + Photon + Reduced plastocyanin + 0.00779213 prot_G00015 + 0.00908125 prot_G00019 + 0.0145033 prot_G00082 + 0.00905254 prot_G00140 + 0.0101651 prot_G00275 + 0.0110078 prot_G00433 + 0.0137037 prot_G01061 + 0.00888745 prot_G01092 + 0.01352 prot_G01126 + 0.0110085 prot_G01484 + 0.0496691 prot_G01676 + 0.0500043 prot_G01687 + 0.00296727 prot_P56768 + 0.00359532 prot_P56769 + 0.00648722 prot_P62090 -> Reduced ferredoxin + Oxidized plastocyanin in the chloroplast. photosystem I (EC 1.97.1.12), encoded by ATSah_0_CG10590 and ATSah_0_CG10640 and ATSah_0_1G17180 and ATSah_0_1G37070 and ATSah_0_1G37990 and ATSah_0_1G47530 and ATSah_0_1G50100 and ATSah_0_2G46910 and ATSah_0_4G13720 and ATSah_0_4G20600 and ATSah_0_4G37200 and ATSah_0_5G62160 and AtCg00510 and AtCg00630 and AtCg01060.
- Oxidized ferredoxin + Photon + Reduced plastocyanin + 0.00779213 prot_G00015 + 0.00908125 prot_G00019 + 0.0145033 prot_G00082 + 0.00905254 prot_G00140 + 0.0101651 prot_G00275 + 0.0110078 prot_G00433 + 0.0137037 prot_G01061 + 0.00888745 prot_G01092 + 0.01352 prot_G01126 + 0.0110085 prot_G01484 + 0.0500043 prot_G01688 + 0.0496691 prot_G01728 + 0.00296727 prot_P56768 + 0.00359532 prot_P56769 + 0.00648722 prot_P62090 -> Reduced ferredoxin + Oxidized plastocyanin in the chloroplast. photosystem I (EC 1.97.1.12), encoded by ATSah_0_CG10580 and ATSah_0_CG10650 and ATSah_0_1G17180 and ATSah_0_1G37070 and ATSah_0_1G37990 and ATSah_0_1G47530 and ATSah_0_1G50100 and ATSah_0_2G46910 and ATSah_0_4G13720 and ATSah_0_4G20600 and ATSah_0_4G37200 and ATSah_0_5G62160 and AtCg00510 and AtCg00630 and AtCg01060.
- Oxidized ferredoxin + Photon + Reduced plastocyanin + 0.00779213 prot_G00015 + 0.00908125 prot_G00019 + 0.0145033 prot_G00082 + 0.00905254 prot_G00140 + 0.0101651 prot_G00275 + 0.0110078 prot_G00433 + 0.0137037 prot_G01061 + 0.00888745 prot_G01092 + 0.01352 prot_G01126 + 0.0110085 prot_G01484 + 0.0496691 prot_G01653 + 0.0500043 prot_G01671 + 0.00296727 prot_P56768 + 0.00359532 prot_P56769 + 0.00648722 prot_P62090 -> Reduced ferredoxin + Oxidized plastocyanin in the chloroplast. photosystem I (EC 1.97.1.12), encoded by ATSah_0_CG10510 and ATSah_0_CG10680 and ATSah_0_1G17180 and ATSah_0_1G37070 and ATSah_0_1G37990 and ATSah_0_1G47530 and ATSah_0_1G50100 and ATSah_0_2G46910 and ATSah_0_4G13720 and ATSah_0_4G20600 and ATSah_0_4G37200 and ATSah_0_5G62160 and AtCg00510 and AtCg00630 and AtCg01060.
- Oxidized ferredoxin + Photon + Reduced plastocyanin + 0.00779213 prot_G00015 + 0.00908125 prot_G00019 + 0.0145033 prot_G00082 + 0.00905254 prot_G00140 + 0.0101651 prot_G00275 + 0.0110078 prot_G00433 + 0.0137037 prot_G01061 + 0.00888745 prot_G01092 + 0.01352 prot_G01126 + 0.0110085 prot_G01484 + 0.0496691 prot_G01578 + 0.0500043 prot_G01580 + 0.00296727 prot_P56768 + 0.00359532 prot_P56769 + 0.00648722 prot_P62090 -> Reduced ferredoxin + Oxidized plastocyanin in the chloroplast. photosystem I (EC 1.97.1.12), encoded by ATSah_0_CG10500 and ATSah_0_CG10690 and ATSah_0_1G17180 and ATSah_0_1G37070 and ATSah_0_1G37990 and ATSah_0_1G47530 and ATSah_0_1G50100 and ATSah_0_2G46910 and ATSah_0_4G13720 and ATSah_0_4G20600 and ATSah_0_4G37200 and ATSah_0_5G62160 and AtCg00510 and AtCg00630 and AtCg01060.
- Oxidized ferredoxin + Photon + Reduced plastocyanin + 0.00779213 prot_G00015 + 0.0145033 prot_G00082 + 0.00905254 prot_G00140 + 0.0101651 prot_G00275 + 0.0110078 prot_G00433 + 0.00904034 prot_G00725 + 0.0137037 prot_G01061 + 0.00888745 prot_G01092 + 0.01352 prot_G01126 + 0.0110085 prot_G01484 + 0.0496691 prot_G01676 + 0.0500043 prot_G01688 + 0.00296727 prot_P56768 + 0.00359532 prot_P56769 + 0.00648722 prot_P62090 -> Reduced ferredoxin + Oxidized plastocyanin in the chloroplast. photosystem I (EC 1.97.1.12), encoded by ATSah_0_CG10640 and ATSah_0_CG10650 and ATSah_0_1G17180 and ATSah_0_1G37070 and ATSah_0_1G37990 and ATSah_0_1G50100 and ATSah_0_2G46910 and ATSah_0_3G25290 and ATSah_0_4G13720 and ATSah_0_4G20600 and ATSah_0_4G37200 and ATSah_0_5G62160 and AtCg00510 and AtCg00630 and AtCg01060.
- Oxidized ferredoxin + Photon + Reduced plastocyanin + 0.00779213 prot_G00015 + 0.00908125 prot_G00019 + 0.0145033 prot_G00082 + 0.00905254 prot_G00140 + 0.0101651 prot_G00275 + 0.0110078 prot_G00433 + 0.0137037 prot_G01061 + 0.00888745 prot_G01092 + 0.01352 prot_G01126 + 0.0110085 prot_G01484 + 0.0500043 prot_G01687 + 0.0496691 prot_G01728 + 0.00296727 prot_P56768 + 0.00359532 prot_P56769 + 0.00648722 prot_P62090 -> Reduced ferredoxin + Oxidized plastocyanin in the chloroplast. photosystem I (EC 1.97.1.12), encoded by ATSah_0_CG10580 and ATSah_0_CG10590 and ATSah_0_1G17180 and ATSah_0_1G37070 and ATSah_0_1G37990 and ATSah_0_1G47530 and ATSah_0_1G50100 and ATSah_0_2G46910 and ATSah_0_4G13720 and ATSah_0_4G20600 and ATSah_0_4G37200 and ATSah_0_5G62160 and AtCg00510 and AtCg00630 and AtCg01060.
- Oxidized ferredoxin + Photon + Reduced plastocyanin + 0.00779213 prot_G00015 + 0.00908125 prot_G00019 + 0.0145033 prot_G00082 + 0.00905254 prot_G00140 + 0.0101651 prot_G00275 + 0.0110078 prot_G00433 + 0.0137037 prot_G01061 + 0.00888745 prot_G01092 + 0.01352 prot_G01126 + 0.0110085 prot_G01484 + 0.0500043 prot_G01671 + 0.0496691 prot_G01676 + 0.00296727 prot_P56768 + 0.00359532 prot_P56769 + 0.00648722 prot_P62090 -> Reduced ferredoxin + Oxidized plastocyanin in the chloroplast. photosystem I (EC 1.97.1.12), encoded by ATSah_0_CG10510 and ATSah_0_CG10640 and ATSah_0_1G17180 and ATSah_0_1G37070 and ATSah_0_1G37990 and ATSah_0_1G47530 and ATSah_0_1G50100 and ATSah_0_2G46910 and ATSah_0_4G13720 and ATSah_0_4G20600 and ATSah_0_4G37200 and ATSah_0_5G62160 and AtCg00510 and AtCg00630 and AtCg01060.
- Oxidized ferredoxin + Photon + Reduced plastocyanin + 0.00779213 prot_G00015 + 0.00908125 prot_G00019 + 0.0145033 prot_G00082 + 0.00905254 prot_G00140 + 0.0101651 prot_G00275 + 0.0110078 prot_G00433 + 0.0137037 prot_G01061 + 0.00888745 prot_G01092 + 0.01352 prot_G01126 + 0.0110085 prot_G01484 + 0.0496691 prot_G01578 + 0.0500043 prot_G01688 + 0.00296727 prot_P56768 + 0.00359532 prot_P56769 + 0.00648722 prot_P62090 -> Reduced ferredoxin + Oxidized plastocyanin in the chloroplast. photosystem I (EC 1.97.1.12), encoded by ATSah_0_CG10500 and ATSah_0_CG10650 and ATSah_0_1G17180 and ATSah_0_1G37070 and ATSah_0_1G37990 and ATSah_0_1G47530 and ATSah_0_1G50100 and ATSah_0_2G46910 and ATSah_0_4G13720 and ATSah_0_4G20600 and ATSah_0_4G37200 and ATSah_0_5G62160 and AtCg00510 and AtCg00630 and AtCg01060.
- Oxidized ferredoxin + Photon + Reduced plastocyanin + 0.00779213 prot_G00015 + 0.00908125 prot_G00019 + 0.0145033 prot_G00082 + 0.00905254 prot_G00140 + 0.0101651 prot_G00275 + 0.0110078 prot_G00433 + 0.0137037 prot_G01061 + 0.00888745 prot_G01092 + 0.01352 prot_G01126 + 0.0110085 prot_G01484 + 0.0500043 prot_G01671 + 0.0496691 prot_G01728 + 0.00296727 prot_P56768 + 0.00359532 prot_P56769 + 0.00648722 prot_P62090 -> Reduced ferredoxin + Oxidized plastocyanin in the chloroplast. photosystem I (EC 1.97.1.12), encoded by ATSah_0_CG10510 and ATSah_0_CG10580 and ATSah_0_1G17180 and ATSah_0_1G37070 and ATSah_0_1G37990 and ATSah_0_1G47530 and ATSah_0_1G50100 and ATSah_0_2G46910 and ATSah_0_4G13720 and ATSah_0_4G20600 and ATSah_0_4G37200 and ATSah_0_5G62160 and AtCg00510 and AtCg00630 and AtCg01060.
- Oxidized ferredoxin + Photon + Reduced plastocyanin + 0.00779213 prot_G00015 + 0.00908125 prot_G00019 + 0.0145033 prot_G00082 + 0.00905254 prot_G00140 + 0.0101651 prot_G00275 + 0.0110078 prot_G00433 + 0.0137037 prot_G01061 + 0.00888745 prot_G01092 + 0.01352 prot_G01126 + 0.0110085 prot_G01484 + 0.0496691 prot_G01578 + 0.0500043 prot_G01687 + 0.00296727 prot_P56768 + 0.00359532 prot_P56769 + 0.00648722 prot_P62090 -> Reduced ferredoxin + Oxidized plastocyanin in the chloroplast. photosystem I (EC 1.97.1.12), encoded by ATSah_0_CG10500 and ATSah_0_CG10590 and ATSah_0_1G17180 and ATSah_0_1G37070 and ATSah_0_1G37990 and ATSah_0_1G47530 and ATSah_0_1G50100 and ATSah_0_2G46910 and ATSah_0_4G13720 and ATSah_0_4G20600 and ATSah_0_4G37200 and ATSah_0_5G62160 and AtCg00510 and AtCg00630 and AtCg01060.
- Oxidized ferredoxin + Photon + Reduced plastocyanin + 0.00779213 prot_G00015 + 0.00908125 prot_G00019 + 0.0145033 prot_G00082 + 0.00905254 prot_G00140 + 0.0101651 prot_G00275 + 0.0110078 prot_G00433 + 0.0137037 prot_G01061 + 0.00888745 prot_G01092 + 0.01352 prot_G01126 + 0.0110085 prot_G01484 + 0.0496691 prot_G01578 + 0.0500043 prot_G01671 + 0.00296727 prot_P56768 + 0.00359532 prot_P56769 + 0.00648722 prot_P62090 -> Reduced ferredoxin + Oxidized plastocyanin in the chloroplast. photosystem I (EC 1.97.1.12), encoded by ATSah_0_CG10500 and ATSah_0_CG10510 and ATSah_0_1G17180 and ATSah_0_1G37070 and ATSah_0_1G37990 and ATSah_0_1G47530 and ATSah_0_1G50100 and ATSah_0_2G46910 and ATSah_0_4G13720 and ATSah_0_4G20600 and ATSah_0_4G37200 and ATSah_0_5G62160 and AtCg00510 and AtCg00630 and AtCg01060.
- Oxidized ferredoxin + Photon + Reduced plastocyanin + 0.00779213 prot_G00015 + 0.00908125 prot_G00019 + 0.0145033 prot_G00082 + 0.00905254 prot_G00140 + 0.0101651 prot_G00275 + 0.0110078 prot_G00433 + 0.0137037 prot_G01061 + 0.00888745 prot_G01092 + 0.01352 prot_G01126 + 0.0110085 prot_G01484 + 0.0500043 prot_G01580 + 0.0261082 prot_G01590 + 0.00296727 prot_P56768 + 0.00359532 prot_P56769 + 0.00648722 prot_P62090 -> Reduced ferredoxin + Oxidized plastocyanin in the chloroplast. photosystem I (EC 1.97.1.12), encoded by ATSah_0_CG10220 and ATSah_0_CG10690 and ATSah_0_1G17180 and ATSah_0_1G37070 and ATSah_0_1G37990 and ATSah_0_1G47530 and ATSah_0_1G50100 and ATSah_0_2G46910 and ATSah_0_4G13720 and ATSah_0_4G20600 and ATSah_0_4G37200 and ATSah_0_5G62160 and AtCg00510 and AtCg00630 and AtCg01060.
- Oxidized ferredoxin + Photon + Reduced plastocyanin + 0.00779213 prot_G00015 + 0.00908125 prot_G00019 + 0.0145033 prot_G00082 + 0.00905254 prot_G00140 + 0.0101651 prot_G00275 + 0.0110078 prot_G00433 + 0.0137037 prot_G01061 + 0.00888745 prot_G01092 + 0.01352 prot_G01126 + 0.0110085 prot_G01484 + 0.0261082 prot_G01590 + 0.0500043 prot_G01688 + 0.00296727 prot_P56768 + 0.00359532 prot_P56769 + 0.00648722 prot_P62090 -> Reduced ferredoxin + Oxidized plastocyanin in the chloroplast. photosystem I (EC 1.97.1.12), encoded by ATSah_0_CG10220 and ATSah_0_CG10650 and ATSah_0_1G17180 and ATSah_0_1G37070 and ATSah_0_1G37990 and ATSah_0_1G47530 and ATSah_0_1G50100 and ATSah_0_2G46910 and ATSah_0_4G13720 and ATSah_0_4G20600 and ATSah_0_4G37200 and ATSah_0_5G62160 and AtCg00510 and AtCg00630 and AtCg01060.
- Oxidized ferredoxin + Photon + Reduced plastocyanin + 0.00779213 prot_G00015 + 0.00908125 prot_G00019 + 0.0145033 prot_G00082 + 0.00905254 prot_G00140 + 0.0101651 prot_G00275 + 0.0110078 prot_G00433 + 0.0137037 prot_G01061 + 0.00888745 prot_G01092 + 0.01352 prot_G01126 + 0.0110085 prot_G01484 + 0.0261082 prot_G01590 + 0.0500043 prot_G01687 + 0.00296727 prot_P56768 + 0.00359532 prot_P56769 + 0.00648722 prot_P62090 -> Reduced ferredoxin + Oxidized plastocyanin in the chloroplast. photosystem I (EC 1.97.1.12), encoded by ATSah_0_CG10220 and ATSah_0_CG10590 and ATSah_0_1G17180 and ATSah_0_1G37070 and ATSah_0_1G37990 and ATSah_0_1G47530 and ATSah_0_1G50100 and ATSah_0_2G46910 and ATSah_0_4G13720 and ATSah_0_4G20600 and ATSah_0_4G37200 and ATSah_0_5G62160 and AtCg00510 and AtCg00630 and AtCg01060.
- Oxidized ferredoxin + Photon + Reduced plastocyanin + 0.00779213 prot_G00015 + 0.00908125 prot_G00019 + 0.0145033 prot_G00082 + 0.00905254 prot_G00140 + 0.0101651 prot_G00275 + 0.0110078 prot_G00433 + 0.0137037 prot_G01061 + 0.00888745 prot_G01092 + 0.01352 prot_G01126 + 0.0110085 prot_G01484 + 0.0261082 prot_G01590 + 0.0500043 prot_G01671 + 0.00296727 prot_P56768 + 0.00359532 prot_P56769 + 0.00648722 prot_P62090 -> Reduced ferredoxin + Oxidized plastocyanin in the chloroplast. photosystem I (EC 1.97.1.12), encoded by ATSah_0_CG10220 and ATSah_0_CG10510 and ATSah_0_1G17180 and ATSah_0_1G37070 and ATSah_0_1G37990 and ATSah_0_1G47530 and ATSah_0_1G50100 and ATSah_0_2G46910 and ATSah_0_4G13720 and ATSah_0_4G20600 and ATSah_0_4G37200 and ATSah_0_5G62160 and AtCg00510 and AtCg00630 and AtCg01060.
- Oxidized ferredoxin + Photon + Reduced plastocyanin + 0.00779213 prot_G00015 + 0.0145033 prot_G00082 + 0.00905254 prot_G00140 + 0.0101651 prot_G00275 + 0.0110078 prot_G00433 + 0.00904034 prot_G00725 + 0.0137037 prot_G01061 + 0.00888745 prot_G01092 + 0.01352 prot_G01126 + 0.0110085 prot_G01484 + 0.0496691 prot_G01653 + 0.0500043 prot_G01687 + 0.00296727 prot_P56768 + 0.00359532 prot_P56769 + 0.00648722 prot_P62090 -> Reduced ferredoxin + Oxidized plastocyanin in the chloroplast. photosystem I (EC 1.97.1.12), encoded by ATSah_0_CG10590 and ATSah_0_CG10680 and ATSah_0_1G17180 and ATSah_0_1G37070 and ATSah_0_1G37990 and ATSah_0_1G50100 and ATSah_0_2G46910 and ATSah_0_3G25290 and ATSah_0_4G13720 and ATSah_0_4G20600 and ATSah_0_4G37200 and ATSah_0_5G62160 and AtCg00510 and AtCg00630 and AtCg01060.
- Oxidized ferredoxin + Photon + Reduced plastocyanin + 0.00779213 prot_G00015 + 0.0145033 prot_G00082 + 0.00905254 prot_G00140 + 0.0101651 prot_G00275 + 0.0110078 prot_G00433 + 0.00900086 prot_G00580 + 0.00904034 prot_G00725 + 0.0137037 prot_G01061 + 0.01352 prot_G01126 + 0.0110085 prot_G01484 + 0.0500043 prot_G01580 + 0.0496691 prot_G01653 + 0.00296727 prot_P56768 + 0.00359532 prot_P56769 + 0.00648722 prot_P62090 -> Reduced ferredoxin + Oxidized plastocyanin in the chloroplast. photosystem I (EC 1.97.1.12), encoded by ATSah_0_CG10680 and ATSah_0_CG10690 and ATSah_0_1G17180 and ATSah_0_1G37070 and ATSah_0_1G37990 and ATSah_0_1G50100 and ATSah_0_2G21460 and ATSah_0_2G46910 and ATSah_0_3G25290 and ATSah_0_4G13720 and ATSah_0_4G20600 and ATSah_0_5G62160 and AtCg00510 and AtCg00630 and AtCg01060.
- Oxidized ferredoxin + Photon + Reduced plastocyanin + 0.00779213 prot_G00015 + 0.0145033 prot_G00082 + 0.00905254 prot_G00140 + 0.0101651 prot_G00275 + 0.0110078 prot_G00433 + 0.00900086 prot_G00580 + 0.00904034 prot_G00725 + 0.0137037 prot_G01061 + 0.01352 prot_G01126 + 0.0110085 prot_G01484 + 0.0496691 prot_G01653 + 0.0500043 prot_G01688 + 0.00296727 prot_P56768 + 0.00359532 prot_P56769 + 0.00648722 prot_P62090 -> Reduced ferredoxin + Oxidized plastocyanin in the chloroplast. photosystem I (EC 1.97.1.12), encoded by ATSah_0_CG10650 and ATSah_0_CG10680 and ATSah_0_1G17180 and ATSah_0_1G37070 and ATSah_0_1G37990 and ATSah_0_1G50100 and ATSah_0_2G21460 and ATSah_0_2G46910 and ATSah_0_3G25290 and ATSah_0_4G13720 and ATSah_0_4G20600 and ATSah_0_5G62160 and AtCg00510 and AtCg00630 and AtCg01060.
- Oxidized ferredoxin + Photon + Reduced plastocyanin + 0.00779213 prot_G00015 + 0.0145033 prot_G00082 + 0.00905254 prot_G00140 + 0.0101651 prot_G00275 + 0.0110078 prot_G00433 + 0.00900086 prot_G00580 + 0.00904034 prot_G00725 + 0.0137037 prot_G01061 + 0.01352 prot_G01126 + 0.0110085 prot_G01484 + 0.0500043 prot_G01580 + 0.0496691 prot_G01676 + 0.00296727 prot_P56768 + 0.00359532 prot_P56769 + 0.00648722 prot_P62090 -> Reduced ferredoxin + Oxidized plastocyanin in the chloroplast. photosystem I (EC 1.97.1.12), encoded by ATSah_0_CG10640 and ATSah_0_CG10690 and ATSah_0_1G17180 and ATSah_0_1G37070 and ATSah_0_1G37990 and ATSah_0_1G50100 and ATSah_0_2G21460 and ATSah_0_2G46910 and ATSah_0_3G25290 and ATSah_0_4G13720 and ATSah_0_4G20600 and ATSah_0_5G62160 and AtCg00510 and AtCg00630 and AtCg01060.
- Oxidized ferredoxin + Photon + Reduced plastocyanin + 0.00779213 prot_G00015 + 0.0145033 prot_G00082 + 0.00905254 prot_G00140 + 0.0101651 prot_G00275 + 0.0110078 prot_G00433 + 0.00900086 prot_G00580 + 0.00904034 prot_G00725 + 0.0137037 prot_G01061 + 0.01352 prot_G01126 + 0.0110085 prot_G01484 + 0.0496691 prot_G01676 + 0.0500043 prot_G01688 + 0.00296727 prot_P56768 + 0.00359532 prot_P56769 + 0.00648722 prot_P62090 -> Reduced ferredoxin + Oxidized plastocyanin in the chloroplast. photosystem I (EC 1.97.1.12), encoded by ATSah_0_CG10640 and ATSah_0_CG10650 and ATSah_0_1G17180 and ATSah_0_1G37070 and ATSah_0_1G37990 and ATSah_0_1G50100 and ATSah_0_2G21460 and ATSah_0_2G46910 and ATSah_0_3G25290 and ATSah_0_4G13720 and ATSah_0_4G20600 and ATSah_0_5G62160 and AtCg00510 and AtCg00630 and AtCg01060.
- Oxidized ferredoxin + Photon + Reduced plastocyanin + 0.00779213 prot_G00015 + 0.0145033 prot_G00082 + 0.00905254 prot_G00140 + 0.0101651 prot_G00275 + 0.0110078 prot_G00433 + 0.00900086 prot_G00580 + 0.00904034 prot_G00725 + 0.0137037 prot_G01061 + 0.01352 prot_G01126 + 0.0110085 prot_G01484 + 0.0496691 prot_G01653 + 0.0500043 prot_G01687 + 0.00296727 prot_P56768 + 0.00359532 prot_P56769 + 0.00648722 prot_P62090 -> Reduced ferredoxin + Oxidized plastocyanin in the chloroplast. photosystem I (EC 1.97.1.12), encoded by ATSah_0_CG10590 and ATSah_0_CG10680 and ATSah_0_1G17180 and ATSah_0_1G37070 and ATSah_0_1G37990 and ATSah_0_1G50100 and ATSah_0_2G21460 and ATSah_0_2G46910 and ATSah_0_3G25290 and ATSah_0_4G13720 and ATSah_0_4G20600 and ATSah_0_5G62160 and AtCg00510 and AtCg00630 and AtCg01060.
- Oxidized ferredoxin + Photon + Reduced plastocyanin + 0.00779213 prot_G00015 + 0.0145033 prot_G00082 + 0.00905254 prot_G00140 + 0.0101651 prot_G00275 + 0.0110078 prot_G00433 + 0.00900086 prot_G00580 + 0.00904034 prot_G00725 + 0.0137037 prot_G01061 + 0.01352 prot_G01126 + 0.0110085 prot_G01484 + 0.0500043 prot_G01580 + 0.0496691 prot_G01728 + 0.00296727 prot_P56768 + 0.00359532 prot_P56769 + 0.00648722 prot_P62090 -> Reduced ferredoxin + Oxidized plastocyanin in the chloroplast. photosystem I (EC 1.97.1.12), encoded by ATSah_0_CG10580 and ATSah_0_CG10690 and ATSah_0_1G17180 and ATSah_0_1G37070 and ATSah_0_1G37990 and ATSah_0_1G50100 and ATSah_0_2G21460 and ATSah_0_2G46910 and ATSah_0_3G25290 and ATSah_0_4G13720 and ATSah_0_4G20600 and ATSah_0_5G62160 and AtCg00510 and AtCg00630 and AtCg01060.
- Oxidized ferredoxin + Photon + Reduced plastocyanin + 0.00779213 prot_G00015 + 0.0145033 prot_G00082 + 0.00905254 prot_G00140 + 0.0101651 prot_G00275 + 0.0110078 prot_G00433 + 0.00900086 prot_G00580 + 0.00904034 prot_G00725 + 0.0137037 prot_G01061 + 0.01352 prot_G01126 + 0.0110085 prot_G01484 + 0.0496691 prot_G01676 + 0.0500043 prot_G01687 + 0.00296727 prot_P56768 + 0.00359532 prot_P56769 + 0.00648722 prot_P62090 -> Reduced ferredoxin + Oxidized plastocyanin in the chloroplast. photosystem I (EC 1.97.1.12), encoded by ATSah_0_CG10590 and ATSah_0_CG10640 and ATSah_0_1G17180 and ATSah_0_1G37070 and ATSah_0_1G37990 and ATSah_0_1G50100 and ATSah_0_2G21460 and ATSah_0_2G46910 and ATSah_0_3G25290 and ATSah_0_4G13720 and ATSah_0_4G20600 and ATSah_0_5G62160 and AtCg00510 and AtCg00630 and AtCg01060.
- Oxidized ferredoxin + Photon + Reduced plastocyanin + 0.00779213 prot_G00015 + 0.0145033 prot_G00082 + 0.00905254 prot_G00140 + 0.0101651 prot_G00275 + 0.0110078 prot_G00433 + 0.00900086 prot_G00580 + 0.00904034 prot_G00725 + 0.0137037 prot_G01061 + 0.01352 prot_G01126 + 0.0110085 prot_G01484 + 0.0500043 prot_G01688 + 0.0496691 prot_G01728 + 0.00296727 prot_P56768 + 0.00359532 prot_P56769 + 0.00648722 prot_P62090 -> Reduced ferredoxin + Oxidized plastocyanin in the chloroplast. photosystem I (EC 1.97.1.12), encoded by ATSah_0_CG10580 and ATSah_0_CG10650 and ATSah_0_1G17180 and ATSah_0_1G37070 and ATSah_0_1G37990 and ATSah_0_1G50100 and ATSah_0_2G21460 and ATSah_0_2G46910 and ATSah_0_3G25290 and ATSah_0_4G13720 and ATSah_0_4G20600 and ATSah_0_5G62160 and AtCg00510 and AtCg00630 and AtCg01060.
- Oxidized ferredoxin + Photon + Reduced plastocyanin + 0.00779213 prot_G00015 + 0.0145033 prot_G00082 + 0.00905254 prot_G00140 + 0.0101651 prot_G00275 + 0.0110078 prot_G00433 + 0.00900086 prot_G00580 + 0.00904034 prot_G00725 + 0.0137037 prot_G01061 + 0.01352 prot_G01126 + 0.0110085 prot_G01484 + 0.0496691 prot_G01653 + 0.0500043 prot_G01671 + 0.00296727 prot_P56768 + 0.00359532 prot_P56769 + 0.00648722 prot_P62090 -> Reduced ferredoxin + Oxidized plastocyanin in the chloroplast. photosystem I (EC 1.97.1.12), encoded by ATSah_0_CG10510 and ATSah_0_CG10680 and ATSah_0_1G17180 and ATSah_0_1G37070 and ATSah_0_1G37990 and ATSah_0_1G50100 and ATSah_0_2G21460 and ATSah_0_2G46910 and ATSah_0_3G25290 and ATSah_0_4G13720 and ATSah_0_4G20600 and ATSah_0_5G62160 and AtCg00510 and AtCg00630 and AtCg01060.
- Oxidized ferredoxin + Photon + Reduced plastocyanin + 0.00779213 prot_G00015 + 0.0145033 prot_G00082 + 0.00905254 prot_G00140 + 0.0101651 prot_G00275 + 0.0110078 prot_G00433 + 0.00900086 prot_G00580 + 0.00904034 prot_G00725 + 0.0137037 prot_G01061 + 0.01352 prot_G01126 + 0.0110085 prot_G01484 + 0.0496691 prot_G01578 + 0.0500043 prot_G01580 + 0.00296727 prot_P56768 + 0.00359532 prot_P56769 + 0.00648722 prot_P62090 -> Reduced ferredoxin + Oxidized plastocyanin in the chloroplast. photosystem I (EC 1.97.1.12), encoded by ATSah_0_CG10500 and ATSah_0_CG10690 and ATSah_0_1G17180 and ATSah_0_1G37070 and ATSah_0_1G37990 and ATSah_0_1G50100 and ATSah_0_2G21460 and ATSah_0_2G46910 and ATSah_0_3G25290 and ATSah_0_4G13720 and ATSah_0_4G20600 and ATSah_0_5G62160 and AtCg00510 and AtCg00630 and AtCg01060.
- Oxidized ferredoxin + Photon + Reduced plastocyanin + 0.00779213 prot_G00015 + 0.0145033 prot_G00082 + 0.00905254 prot_G00140 + 0.0101651 prot_G00275 + 0.0110078 prot_G00433 + 0.00904034 prot_G00725 + 0.0137037 prot_G01061 + 0.00888745 prot_G01092 + 0.01352 prot_G01126 + 0.0110085 prot_G01484 + 0.0500043 prot_G01580 + 0.0496691 prot_G01728 + 0.00296727 prot_P56768 + 0.00359532 prot_P56769 + 0.00648722 prot_P62090 -> Reduced ferredoxin + Oxidized plastocyanin in the chloroplast. photosystem I (EC 1.97.1.12), encoded by ATSah_0_CG10580 and ATSah_0_CG10690 and ATSah_0_1G17180 and ATSah_0_1G37070 and ATSah_0_1G37990 and ATSah_0_1G50100 and ATSah_0_2G46910 and ATSah_0_3G25290 and ATSah_0_4G13720 and ATSah_0_4G20600 and ATSah_0_4G37200 and ATSah_0_5G62160 and AtCg00510 and AtCg00630 and AtCg01060.
- Oxidized ferredoxin + Photon + Reduced plastocyanin + 0.00779213 prot_G00015 + 0.0145033 prot_G00082 + 0.00905254 prot_G00140 + 0.0101651 prot_G00275 + 0.0110078 prot_G00433 + 0.00900086 prot_G00580 + 0.00904034 prot_G00725 + 0.0137037 prot_G01061 + 0.01352 prot_G01126 + 0.0110085 prot_G01484 + 0.0500043 prot_G01687 + 0.0496691 prot_G01728 + 0.00296727 prot_P56768 + 0.00359532 prot_P56769 + 0.00648722 prot_P62090 -> Reduced ferredoxin + Oxidized plastocyanin in the chloroplast. photosystem I (EC 1.97.1.12), encoded by ATSah_0_CG10580 and ATSah_0_CG10590 and ATSah_0_1G17180 and ATSah_0_1G37070 and ATSah_0_1G37990 and ATSah_0_1G50100 and ATSah_0_2G21460 and ATSah_0_2G46910 and ATSah_0_3G25290 and ATSah_0_4G13720 and ATSah_0_4G20600 and ATSah_0_5G62160 and AtCg00510 and AtCg00630 and AtCg01060.